leucine synthesis in Arabidopsis thaliana
Subsystem of Arnold2014_WT_Cntl_Loopless_100140 (HAHerrmann/FluxSamplingCol0Fum2), a genome-scale metabolic model of Arabidopsis thaliana. It holds 6 reactions and 14 genes.

1. 2-IPM synthase (2IPMS_h), EC 2.3.3.13
   3-Methyl-2-oxobutanoate + Acetyl-Coenzyme A + H2O, water => 2-Isopropylmalate + H+, proton + CoA  (chloroplast)
   Genes: 2*(MAML-4 [AT1G18500]) or 4*(IMS1 [AT1G74040]) Closed in the default model.

2. 3-IPM dehydratase (3IPMDA1_h), EC 4.2.1.33
   2-Isopropylmalate => H2O, water + 2-Isopropylmaleate  (chloroplast)
   Genes: (AT2G43090 or IPMI2 [AT2G43100] or IPMI1 [AT3G58990]) and IIL1 [AT4G13430] Closed in the default model.

3. 3-IPM dehydratase (3IPMDA2_h), EC 4.2.1.33
   H2O, water + 2-Isopropylmaleate => 3-Isopropylmalate  (chloroplast)
   Genes: (AT2G43090 or IPMI2 [AT2G43100] or IPMI1 [AT3G58990]) and IIL1 [AT4G13430]

4. 3-IPM dehydrogenase (3IPMDH_h), EC 1.1.1.85
   NAD+ + 3-Isopropylmalate => H+, proton + NADH + 2-Isopropyl-3-oxosuccinate  (chloroplast)
   Genes: IMD2 [AT1G80560] or IMD1 [AT5G14200] or IMD3 [AT1G31180]

5. spontaneous (IPODC_h)
   H+, proton + 2-Isopropyl-3-oxosuccinate => CO2, carbon dioxide + 4-Methyl-2-oxopentanoate  (chloroplast)

6. B.-chain-aa transaminase (BAATA2_h), EC 2.6.1.42
   Glutamate + 4-Methyl-2-oxopentanoate <=> alpha-Ketoglutarate, 2-Oxoglutarate + Leucine  (chloroplast)
   Genes: BCAT3 [AT3G49680] or BCAT-2 [AT1G10070] or ATBCAT-5 [AT5G65780]